One subsystem of 2702.528 (emmamglass/bacterialvaginosis_interactions), a genome-scale metabolic model of Gardnerella vaginalis: 4 reactions and 3 genes.
The model file names no subsystems; reactions are grouped by the subsystem or pathway that their identifiers have in BiGG, VMH, KEGG or MetaCyc, so a group may be only a fragment of its pathway.
The model names genes by KEGG entries, such as lgl:AO203_08880. These are probably homologs, not this organism's own genes.

- 2-Chloro-5-methyl-cis-dienelactone + H2O <=> 2-Chloro-5-methylmaleylacetate + H+ in the cytosol. Dienelactone Hydrolase (EC 3.1.1.45), encoded by lgl:AO203_08880 or put:PT7_0456.
- 3-Chloro-2-methylmaleylacetate + H+ => 3-Chloro-2-methyldienelactone + H2O in the cytosol. Dienelactone Hydrolase (EC 3.1.1.45), encoded by lgl:AO203_08880 or put:PT7_0456.
- 4-Methylmuconolactone => H+ + 3-Methyl-cis,cis-muconate in the cytosol. 4-Methylmuconolactone lyase (decyclizing) (EC 5.5.1.1, 5.5.1.7), encoded by bfd:NCTC4823_00647.
- 3-Methyl-cis,cis-muconate + H+ <=> 3-Methylmuconolactone in the cytosol. muconate cycloisomerase (EC 5.5.1.1), encoded by bfd:NCTC4823_00647.

Subsystem: Toluene degradation